One subsystem of SRR9274972.asm1 (Gibbons-Lab/2021_microbiome_course_data), a genome-scale metabolic model of an organism or community that the file does not name: 19 reactions and 11 genes.
The model file names no subsystems; reactions are grouped by the subsystem or pathway that their identifiers have in BiGG, VMH, KEGG or MetaCyc, so a group may be only a fragment of its pathway.

1. 2 4 dienoyl CoA reductase
   2 trans 4 cis decadienoyl CoA + H+ + NADPH => Trans-Dec-2-enoyl-CoA + NADP+  (cytosol)
   Genes: k141_21_40

2. Linoleoyl-CoA hydrolase (18:2(9Z,12Z)), EC 3.1.2.2
   H2O + Linoleic coenzyme A => CoA + H+ + Linoleic acid (all cis C18:2) n-6  (cytosol)
   Genes: k141_12_222

3. Fatty acid  CoA ligase  tetradecenoate, EC 6.2.1.3
   ATP + CoA + Tetradecenoate (n-C14:1) => AMP + Diphosphate + Tetradecenoyl-CoA (n-C14:1CoA)  (cytosol)
   Genes: k141_14_114 or k141_14_166 or k141_14_171 or k141_26_16

4. Acyl CoA dehydrogenase  cis tetradec 7 enoyl CoA
   FAD + Tetradecenoyl-CoA (n-C14:1CoA) <=> FADH2 + Trans cis tetradeca 2 7 dienoyl CoA  (cytosol)

5. Palmitoyl Coenzyme A Hydrolase
   H2O + Vaccenyl coenzyme A => CoA + H+ + Vaccenic acid  (cytosol)
   Genes: k141_12_222

6. Malonyl-CoA Decarboxylase cytoplasmic, EC 4.1.1.9
   H+ + Malonyl CoA => Acetyl-CoA + CO2  (cytosol)
   Genes: k141_28_315 and k141_28_316 and k141_28_385

7. Fatty acid synthase  n C80   lumped reaction, EC 2.3.1.85
   Acetyl-CoA + 8 H+ + 3 Malonyl CoA + 6 NADPH => 3 CO2 + 4 CoA + 2 H2O + 6 NADP+ + Octanoate (n-C8:0)  (cytosol)
   Genes: k141_28_384 or (k141_15_12 and k141_28_384)

8. Fatty acid synthase  n C100, EC 2.3.1.85
   3 H+ + Malonyl CoA + 2 NADPH + Octanoate (n-C8:0) => CO2 + CoA + Decanoate (n-C10:0) + H2O + 2 NADP+  (cytosol)
   Genes: k141_28_384 or (k141_15_12 and k141_28_384)

9. Fatty acid synthase  n C120, EC 2.3.1.85
   Decanoate (n-C10:0) + 3 H+ + Malonyl CoA + 2 NADPH => CO2 + CoA + Dodecanoate (n-C12:0) + H2O + 2 NADP+  (cytosol)
   Genes: k141_28_384 or (k141_15_12 and k141_28_384)

10. Fatty acid synthase  n C140, EC 2.3.1.85
   Dodecanoate (n-C12:0) + 3 H+ + Malonyl CoA + 2 NADPH => CO2 + CoA + H2O + 2 NADP+ + Tetradecanoate (n-C14:0)  (cytosol)
   Genes: k141_28_384 or (k141_15_12 and k141_28_384)

11. Fatty acid synthase  n C160, EC 2.3.1.85
   3 H+ + Malonyl CoA + 2 NADPH + Tetradecanoate (n-C14:0) => CO2 + CoA + H2O + Hexadecanoate (n-C16:0) + 2 NADP+  (cytosol)
   Genes: k141_28_384 or (k141_15_12 and k141_28_384)

12. Fatty acid synthase  n C180, EC 2.3.1.85
   3 H+ + Hexadecanoate (n-C16:0) + Malonyl CoA + 2 NADPH => CO2 + CoA + H2O + 2 NADP+ + Octadecanoate (n-C18:0)  (cytosol)
   Genes: k141_28_384 or (k141_15_12 and k141_28_384)

13. Fatty acid oxidation (octadecanoate)
   ATP + 9 CoA + 8 FAD + 8 H2O + 8 NAD+ + Octadecanoate (n-C18:0) => 9 Acetyl-CoA + AMP + 8 FADH2 + 8 H+ + 8 NADH + Diphosphate  (cytosol)

14. Fatty acid synthase  n C181
   4 H+ + Hexadecanoate (n-C16:0) + Malonyl CoA + 3 NADPH + O2 => CO2 + CoA + 3 H2O + 3 NADP+ + Octadecenoate (n-C18:1)  (cytosol)
   Genes: k141_15_12 and k141_28_384

15. Fatty acid synthase  n C161
   4 H+ + Malonyl CoA + 3 NADPH + O2 + Tetradecanoate (n-C14:0) => CO2 + CoA + 3 H2O + Hexadecenoate (n-C16:1) + 3 NADP+  (cytosol)
   Genes: k141_15_12 and k141_28_384

16. FAO11
   ATP + 8 CoA + 6 FAD + 7 H2O + Hexadecenoate (n-C16:1) + 7 NAD+ => 8 Acetyl-CoA + AMP + 6 FADH2 + 7 H+ + 7 NADH + Diphosphate  (cytosol)

17. Long-Chain-Fatty-Acid Coenzyme A Ligase
   ATP + CoA + Dodecanoate (n-C12:0) => AMP + Dodecanoyl-CoA (n-C12:0CoA) + Diphosphate  (cytosol)
   Genes: k141_14_114 or k141_14_171 or k141_26_16

18. Fatty acid CoA thioesterase  heptanoate
   H2O + Heptanoyl-COA => CoA + H+ + Heptanoate  (cytosol)
   Genes: k141_12_222

19. Acyl-CoA synthetase (7:0)
   ATP + CoA + Heptanoate => AMP + Heptanoyl-COA + Diphosphate  (cytosol)
   Genes: k141_14_166 or k141_26_16

Subsystem: Fatty Acid Metabolism